# Cardiolipin Biosynthesis CL(a-13:0/i-15:0/i-17:0/i-17:0) (SMP0046431, PW047337)

Organism: Homo sapiens
Category: Disease

## Description
Cardiolipin (CL) is an important component of the inner mitochondrial membrane where it constitutes about 20% of the total lipid composition. It is essential for the optimal function of numerous enzymes that are involved in mitochondrial energy metabolism. (Wikipedia) Cardiolipin biosynthesis occurs mainly in the mitochondria, but there also exists an alternative synthesis route for CDP-diacylglycerol that takes place in the endoplasmic reticulum. This second route may supplement this pathway. All membrane-localized enzymes are coloured dark green in the image. First, dihydroxyacetone phosphate (or glycerone phosphate) from glycolysis is used by the cytosolic enzyme glycerol-3-phosphate dehydrogenase [NAD(+)] to synthesize sn-glycerol 3-phosphate. Second, the mitochondrial outer membrane enzyme glycerol-3-phosphate acyltransferase esterifies an acyl-group to the sn-1 position of sn-glycerol 3-phosphate to form 1-acyl-sn-glycerol 3-phosphate (lysophosphatidic acid or LPA). Third, the enzyme 1-acyl-sn-glycerol-3-phosphate acyltransferase converts LPA into phosphatidic acid (PA or 1,2-diacyl-sn-glycerol 3-phosphate) by esterifying an acyl-group to the sn-2 position of the glycerol backbone. PA is then transferred to the inner mitochondrial membrane to continue cardiolipin synthesis. Fourth, magnesium-dependent phosphatidate cytidylyltransferase catalyzes the conversion of PA into CDP-diacylglycerol. Fifth, CDP-diacylglycerol--glycerol-3-phosphate 3-phosphatidyltransferase synthesizes phosphatidylglycerophosphate (PGP). Sixth, phosphatidylglycerophosphatase and protein-tyrosine phosphatase dephosphorylates PGP to form phosphatidylglycerol (PG). Last, cardiolipin synthase catalyzes the synthesis of cardiolipin by transferring a phosphatidyl group from a second CDP-diacylglycerol to PG. It requires a divalent metal cation cofactor. Newly synthesized cardiolipins undergo remodeling, a process carried out by the enzyme tafazzin. A mutated tafazzin gene disrupts this post-synthetic remodeling and causes Barth syndrome (BTHS), an X-linked human disease (PMID: 16973164). BTHS patients seem to lack acyl specificity and consequently, many potential cardiolipin species can exist (PMID: 16226238).

## Reactions and transport
1. NADH + Dihydroxyacetone phosphate + Hydrogen Ion => NAD + Glycerol 3-phosphate; catalyst: Glycerol-3-phosphate dehydrogenase [NAD(+)], cytoplasmic (GPD1)
2. Anteisotridecanoyl-CoA + Glycerol 3-phosphate => Coenzyme A + LPA(a-13:0/0:0); catalyst: Glycerol-3-phosphate acyltransferase 1, mitochondrial (GPAM)
3. Isopentadecanoyl-CoA + LPA(a-13:0/0:0) => Coenzyme A + PA(a-13:0/i-15:0); catalyst: 1-acyl-sn-glycerol-3-phosphate acyltransferase epsilon (AGPAT5)
4. Cytidine triphosphate + PA(a-13:0/i-15:0) => CDP-DG(a-13:0/i-15:0) + Pyrophosphate; catalyst: Phosphatidate cytidylyltransferase 2 (CDS2); EC 2.7.7.41
5. CDP-DG(a-13:0/i-15:0) + Glycerol 3-phosphate => Cytidine monophosphate + PGP(a-13:0/i-15:0); catalyst: CDP-diacylglycerol--glycerol-3-phosphate 3-phosphatidyltransferase, mitochondrial (PGS1); EC 2.7.8.5
6. Water + PGP(a-13:0/i-15:0) => PG(a-13:0/i-15:0) + Phosphate; catalyst: Phosphatidylglycerophosphatase and protein-tyrosine phosphatase 1 (PTPMT1)
7. CDP-DG(i-17:0/i-17:0) + PG(a-13:0/i-15:0) => Cytidine monophosphate + CL(a-13:0/i-15:0/i-17:0/i-17:0); catalyst: Cardiolipin synthase (CRLS1)

## Linked pathways
Glycolysis via Dihydroxyacetone phosphate

## Proteins
Phosphatidate cytidylyltransferase 2 (CDS2, O95674); Cardiolipin synthase (CRLS1, Q9UJA2); CDP-diacylglycerol--glycerol-3-phosphate 3-phosphatidyltransferase, mitochondrial (PGS1, Q32NB8); Glycerol-3-phosphate acyltransferase 1, mitochondrial (GPAM, Q9HCL2); Glycerol-3-phosphate dehydrogenase [NAD(+)], cytoplasmic (GPD1, P21695); Phosphatidylglycerophosphatase and protein-tyrosine phosphatase 1 (PTPMT1, Q8WUK0); 1-acyl-sn-glycerol-3-phosphate acyltransferase epsilon (AGPAT5, Q9NUQ2)

## Metabolites
Anteisotridecanoyl-CoA; CDP-DG(a-13:0/i-15:0); CDP-DG(i-17:0/i-17:0); CL(a-13:0/i-15:0/i-17:0/i-17:0); Coenzyme A; Cytidine monophosphate; Cytidine triphosphate; Dihydroxyacetone phosphate; Glycerol 3-phosphate; Hydrogen Ion; Isopentadecanoyl-CoA; LPA(a-13:0/0:0); NAD; NADH; PA(a-13:0/i-15:0); PG(a-13:0/i-15:0); PGP(a-13:0/i-15:0); Phosphate; Pyrophosphate; Water

## References
PMID 16678169, PMID 21173190, PMID 22409430, PMID 18238778, PMID 16460752, PMID 24549054, PMID 7772607, PMID 14702039, PMID 17974005